One subsystem of SRR9220598.asm1 (Gibbons-Lab/2021_microbiome_course_data), a genome-scale metabolic model of an organism or community that the file does not name: 18 reactions and 16 genes.
The model file names no subsystems; reactions are grouped by the subsystem or pathway that their identifiers have in BiGG, VMH, KEGG or MetaCyc, so a group may be only a fragment of its pathway.

1. Aldehyde dehydrogenase  propanal  NAD
   H2O + NAD+ + Propanal => 2 H+ + NADH + Propionate (n-C3:0)  (cytosol)
   Genes: k141_78_210

2. Aldehyde dehydrogenase  aminoacetaldehyde  NAD
   Aminoacetaldehyde C2H5NO + H2O + NAD+ => Glycine + 2 H+ + NADH  (cytosol)
   Genes: k141_78_210

3. Aldehyde dehydrogenase  pentanal  NAD, EC 1.2.1.19, 1.2.1.24, 1.2.1.3
   H2O + NAD+ + Pentanal => 2 H+ + NADH + Pentanoate  (cytosol)
   Genes: k141_78_210

4. Aldehyde dehydrogenase  hexanal  NAD, EC 1.2.1.3, 1.2.1.36, 1.2.1.48, 1.2.1.5
   H2O + Hexanal + NAD+ => 2 H+ + Hexanoate (n-C6:0) + NADH  (cytosol)
   Genes: k141_78_210

5. Arabinose reductase, EC 1.1.1.2, 1.1.1.21
   L-Arabinose + H+ + NADPH <=> L Arabinitol + NADP+  (cytosol)
   Genes: k141_89_20

6. Beta glucosidase  cellobiose, EC 3.2.1.21, 3.2.1.74
   Cellobiose + H2O => 2 D-Glucose  (extracellular space)
   Genes: k141_39_139 or k141_82_39

7. Beta glucosidase  methyl alpha D glucoside, EC 3.2.1.21
   H2O + Alpha Methyl D glucoside => D-Glucose + Methanol  (extracellular space)
   Genes: k141_82_39

8. Beta glucosidase, EC 3.2.1.21
   H2O + Beta Methylglucoside => D-Glucose + Methanol  (extracellular space)
   Genes: k141_82_39

9. Galactarate dehydratase, EC 4.2.1.42
   D Galactarate => 5 Dehydro 4 deoxy D glucarate + H2O  (cytosol)
   Genes: k141_89_135

10. 5 dehydro 4 deoxyglucarate aldolase, EC 4.1.2.20
   5 Dehydro 4 deoxy D glucarate => 2 Hydroxy 3 oxopropanoate + Pyruvate  (cytosol)

11. 2 hydroxy 3 oxopropionate reductase  NAD, EC 1.1.1.60
   (R)-Glycerate + NAD+ <=> 2 Hydroxy 3 oxopropanoate + H+ + NADH  (cytosol)
   Genes: k141_89_132

12. Glucarate dehydratase, EC 4.2.1.40
   D-Glucarate => 5 Dehydro 4 deoxy D glucarate + H2O  (cytosol)
   Genes: k141_39_17

13. Glyoxalate carboligase, EC 4.1.1.47
   2 Glyoxylate + H+ => 2 Hydroxy 3 oxopropanoate + CO2  (cytosol)
   Genes: k141_67_152

14. Inositol catabolic reactions  lumped
   2-Inosose + ATP => ADP + Dihydroxyacetone phosphate + 2 H+ + Malonate semialdehyde  (cytosol)
   Genes: k141_161_513 and k141_89_146

15. Methyl cis aconitase
   2-Methylcitrate <=> Methylisocitrate  (cytosol)
   Genes: k141_139_74

16. B phosphoglucomutase, EC 5.4.2.6
   Beta D glucose 6 phosphate <=> Beta D Glucose 1 phosphate  (cytosol)
   Genes: k141_32_139 or k141_78_171

17. Salicin 6 phosphate glucohydrolase, EC 3.2.1.86
   H2O + Salicin 6-phosphate => 2 Hydroxymethyl phenol + D-Glucose 6-phosphate  (cytosol)
   Genes: k141_39_139 or k141_45_280 or k141_45_44 or (k141_39_139 and k141_45_280)

18. Tartrate decarboxylase, EC 4.1.1.73
   H+ + L-tartrate => CO2 + (R)-Glycerate  (cytosol)
   Genes: k141_159_6

Subsystem: Carbohydrates and related molecules